inosine-5'-phosphate biosynthesis II in an organism or community that the file does not name
Subsystem of Generated by homology with MetaCyc database (JunGeng/Microbiota-D3), a genome-scale metabolic model of an organism or community that the file does not name. It holds 5 reactions and 4 genes.

- IMP + H2O ⇌ 5-formamido-1-(5-phospho-D-ribosyl)-imidazole-4-carboxamide in the system. inosine monophosphate cyclohydrolase;IMP cyclohydrolase (EC 3.5.4.10), encoded by YP_007824787.1. Rhea 18448; KEGG R01127.
- 5-amino-1-(5-phospho-D-ribosyl)imidazole-4-carboxamide + FORMYL-THF-GLU-N ⇌ 5-formamido-1-(5-phospho-D-ribosyl)-imidazole-4-carboxamide + H4PteGlun in the system. phosphoribosylaminoimidazolecarboxamide formyltransferase;AICAR transformylase;aminoimidazole carboxamide ribonucleotide formyltransferase (EC 2.1.2.3), encoded by YP_007824787.1. Rhea 22195; KEGG R04560.
- 5-amino-1-(5-phospho-D-ribosyl)imidazole-4-carboxylate + 2 H+ ⇌ 5-amino-1-(5-phospho-beta-D-ribosyl)imidazole + CO2 in the system. phosphoribosylaminoimidazole carboxylase (EC 4.1.1.21), encoded by YP_007823755.1. Rhea 10794; KEGG R04209.
- ATP + L-aspartate + 5-amino-1-(5-phospho-D-ribosyl)imidazole-4-carboxylate → ADP + 5'-phosphoribosyl-4-(N-succinocarboxamide)-5-aminoimidazole + H+ + phosphate in the system. phosphoribosylaminoimidazole-succinocarboxamide synthase;phosphoribosylamidoimidazole-succinocarboxamide synthetase (EC 6.3.2.6), encoded by YP_007824441.1. Rhea 22628; KEGG R04591.
- 5'-phosphoribosyl-4-(N-succinocarboxamide)-5-aminoimidazole ⇌ 5-amino-1-(5-phospho-D-ribosyl)imidazole-4-carboxamide + fumarate in the system. adenylosuccinate lyase;SAICAR lyase;5'-phosphoribosyl-4-(N-succinocarboxamide)-5-aminoimidazole lyase (EC 4.3.2.2), encoded by YP_007824466.1. Rhea 23923; KEGG R04559.

Genes: YP_007824787.1, YP_007823755.1, YP_007824466.1, YP_007824441.1